AGORA 1.03 Bacteroides sp. D22: Lipopolysaccharide biosynthesis
Organism: Bacteroides sp. D22
12 reactions and 13 genes.

reaction | equation | compartment | EC | gene rule | PMID
KDOPSr: 3-deoxy-D-manno-octulosonic-acid 8-phosphate synthease, reversible | D-Arabinose 5-phosphate + Water + Phosphoenolpyruvate <-> 3-Deoxy-D-manno-octulosonate 8-phosphate + hydrogenphosphate | cytosol | - | 585544.3.peg.1891 | -
KDOPP: 3-deoxy-manno-octulosonate-8-phosphatase | Water + 3-Deoxy-D-manno-octulosonate 8-phosphate -> 3-Deoxy-D-manno-2-octulosonate + hydrogenphosphate | cytosol | 3.1.3.45 | 585544.3.peg.3434 | -
KDOCT2: 3-deoxy-manno-octulosonate cytidylyltransferase | CTP + 3-Deoxy-D-manno-2-octulosonate -> CMP-3-deoxy-D-manno-octulosonate + Diphosphate | cytosol | 2.7.7.38 | 585544.3.peg.1655 | -
CDOSKT: 3-deoxy-D-manno-octulosonic acid transferase | CMP-3-deoxy-D-manno-octulosonate + KDO-lipid IV(A) <-> CMP + proton + KDO(2)-lipid IV(A) | cytosol | - | 585544.3.peg.3555 | -
EDTXS1: Endotoxin Synthesis (lauroyl transferase) | Dodecanoyl-ACP (n-C12:0ACP) + KDO(2)-lipid IV(A) -> acyl carrier protein + KDO(2)-lipid IV(A) with laurate | cytosol | 2.3.1.241 | 585544.3.peg.110 | -
MOAT: 3-deoxy-D-manno-octulosonic acid transferase | CMP-3-deoxy-D-manno-octulosonate + 2,3,23-Tetrakis(beta-hydroxymyristoyl)-D-glucosaminyl-1,6-beta-D-glucosamine 1,4-bisphosphate -> CMP + proton + KDO-lipid IV(A) | cytosol | 2.4.99.12 | 585544.3.peg.3555 | -
S7PIr: sedoheptulose 7-phosphate isomerase (reversible) | Sedoheptulose 7-phosphate <-> D-Glycero-D-manno-heptose 7-phosphate | cytosol | - | 585544.3.peg.872 | -
TDPDRRr: dTDP-4-dehydrorhamnose reductase, reversible | dTDP-4-dehydro-6-deoxy-L-mannose(2-) + proton + Nicotinamide adenine dinucleotide phosphate - reduced <-> dTDP-L-rhamnose + Nicotinamide adenine dinucleotide phosphate | cytosol | - | 585544.3.peg.1610 or 585544.3.peg.1632 or 585544.3.peg.3404 | -
U23GAAT: UDP-3-O-(3-hydroxymyristoyl)glucosamine acyltransferase | (R)-3-Hydroxytetradecanoyl-[acyl-carrier protein] + UDP-3-O-(3-hydroxytetradecanoyl)-D-glucosamine -> acyl carrier protein + proton + UDP-2,3-bis(3-hydroxytetradecanoyl)glucosamine | cytosol | 2.3.1.191 | 585544.3.peg.2674 | -
LPADSS: Lipid A disaccaride synthase | 2,3-Bis(3-hydroxytetradecanoyl)-beta-D-glucosaminyl 1-phosphate + UDP-2,3-bis(3-hydroxytetradecanoyl)glucosamine -> proton + Lipid A Disaccharide + UDP | cytosol | 2.4.1.182 | 585544.3.peg.742 | -
TDSK: Tetraacyldisaccharide 4kinase | ATP + Lipid A Disaccharide -> ADP + proton + 2,3,23-Tetrakis(beta-hydroxymyristoyl)-D-glucosaminyl-1,6-beta-D-glucosamine 1,4-bisphosphate | cytosol | 2.7.1.130 | 585544.3.peg.2825 | -
USHD: UDP-sugar hydrolase | Water + UDP-2,3-bis(3-hydroxytetradecanoyl)glucosamine -> 2 proton + 2,3-Bis(3-hydroxytetradecanoyl)-beta-D-glucosaminyl 1-phosphate + UMP | cytosol | 3.6.1.54 | 585544.3.peg.2179 | -

Genes: 585544.3.peg.3555, 585544.3.peg.110, 585544.3.peg.1655, 585544.3.peg.3434, 585544.3.peg.1891, 585544.3.peg.742, 585544.3.peg.872, 585544.3.peg.1610, 585544.3.peg.1632, 585544.3.peg.3404, 585544.3.peg.2825, 585544.3.peg.2674, 585544.3.peg.2179